A KEGG organism pathway
Organism: Pseudolactococcus carnosus (Prokaryotes > Bacteria > Bacilli > Pseudolactococcus)
The steps and any description are KEGG's general ones. This genome's genes are matched to them by orthology.

Reaction sequence 1:
1) D-Fructose 6-phosphate => D-Glucosamine 6-phosphate. L-Glutamine + D-Fructose 6-phosphate <=> L-Glutamate + D-Glucosamine 6-phosphate (R00768, EC 2.6.1.16). Catalysed by glutamine---fructose-6-phosphate transaminase (isomerizing): BHS00_04960.
2) D-Glucosamine 6-phosphate => alpha-D-Glucosamine 1-phosphate. alpha-D-Glucosamine 1-phosphate <=> D-Glucosamine 6-phosphate (R02060, EC 5.4.2.10). Catalysed by phosphoglucosamine mutase: BHS00_07335.
3) alpha-D-Glucosamine 1-phosphate => N-Acetyl-alpha-D-glucosamine 1-phosphate. Acetyl-CoA + alpha-D-Glucosamine 1-phosphate <=> CoA + N-Acetyl-alpha-D-glucosamine 1-phosphate (R05332, EC 2.3.1.157). Catalysed by bifunctional UDP-N-acetylglucosamine pyrophosphorylase / glucosamine-1-phosphate N-acetyltransferase: BHS00_01150.
4) N-Acetyl-alpha-D-glucosamine 1-phosphate => UDP-N-acetyl-alpha-D-glucosamine. UTP + N-Acetyl-alpha-D-glucosamine 1-phosphate <=> Diphosphate + UDP-N-acetyl-alpha-D-glucosamine (R00416, EC 2.7.7.23). Catalysed by bifunctional UDP-N-acetylglucosamine pyrophosphorylase / glucosamine-1-phosphate N-acetyltransferase: BHS00_01150.
5) UDP-N-acetyl-alpha-D-glucosamine => UDP-N-acetyl-3-(1-carboxyvinyl)-D-glucosamine. Phosphoenolpyruvate + UDP-N-acetyl-alpha-D-glucosamine <=> UDP-N-acetyl-3-(1-carboxyvinyl)-D-glucosamine + Orthophosphate (R00660, EC 2.5.1.7). Catalysed by UDP-N-acetylglucosamine 1-carboxyvinyltransferase: BHS00_01130, BHS00_02735.
6) UDP-N-acetyl-3-(1-carboxyvinyl)-D-glucosamine => UDP-N-acetylmuramate. UDP-N-acetylmuramate + NAD+ <=> UDP-N-acetyl-3-(1-carboxyvinyl)-D-glucosamine + NADH + H+ (R03191, EC 1.3.1.98). Catalysed by UDP-N-acetylmuramate dehydrogenase: BHS00_04830. Alternatively: UDP-N-acetylmuramate + NADP+ <=> UDP-N-acetyl-3-(1-carboxyvinyl)-D-glucosamine + NADPH + H+ (R03192, EC 1.3.1.98). Catalysed by UDP-N-acetylmuramate dehydrogenase: BHS00_04830.

Reaction sequence 2:
1) D-Glucose 1-phosphate => dTDP-glucose. dTTP + D-Glucose 1-phosphate <=> Diphosphate + dTDP-glucose (R02328, EC 2.7.7.24). Catalysed by glucose-1-phosphate thymidylyltransferase: BHS00_00640.
2) dTDP-glucose => dTDP-4-oxo-6-deoxy-D-glucose. dTDP-glucose <=> dTDP-4-oxo-6-deoxy-D-glucose + H2O (R06513, EC 4.2.1.46). Catalysed by dTDP-glucose 4,6-dehydratase: BHS00_00650.
3) dTDP-4-oxo-6-deoxy-D-glucose <=> dTDP-4-dehydro-beta-L-rhamnose (R06514, EC 5.1.3.13). Catalysed by dTDP-4-dehydrorhamnose 3,5-epimerase: BHS00_00645, BHS00_04870.
4) dTDP-4-dehydro-beta-L-rhamnose => dTDP-L-rhamnose. dTDP-L-rhamnose + NADP+ <=> dTDP-4-dehydro-beta-L-rhamnose + NADPH + H+ (R02777, EC 1.1.1.133). Catalysed by dTDP-4-dehydrorhamnose reductase: BHS00_00655.

Reaction sequence 3:
1) alpha-D-Glucose => alpha-D-Glucose 6-phosphate. ATP + alpha-D-Glucose <=> ADP + alpha-D-Glucose 6-phosphate (R01786, EC 2.7.1.2). Catalysed by glucokinase: BHS00_04055.
2) alpha-D-Glucose 6-phosphate => D-Glucose 1-phosphate. D-Glucose 1-phosphate <=> alpha-D-Glucose 6-phosphate (R00959, EC 5.4.2.2). Catalysed by phosphoglucomutase: BHS00_07655.
3) D-Glucose 1-phosphate => UDP-glucose. UTP + D-Glucose 1-phosphate <=> Diphosphate + UDP-glucose (R00289, EC 2.7.7.9). Catalysed by UTP--glucose-1-phosphate uridylyltransferase: BHS00_04755.

Reaction sequence 4:
1) alpha-D-Galactose => alpha-D-Galactose 1-phosphate. ATP + alpha-D-Galactose <=> ADP + alpha-D-Galactose 1-phosphate (R01092, EC 2.7.1.6). Catalysed by galactokinase: BHS00_09555.
2) alpha-D-Galactose 1-phosphate => UDP-alpha-D-galactose. UDP-glucose + alpha-D-Galactose 1-phosphate <=> D-Glucose 1-phosphate + UDP-alpha-D-galactose (R00955, EC 2.7.7.12). Catalysed by UDPglucose--hexose-1-phosphate uridylyltransferase: BHS00_09550.

Further reactions:
  D-Fructose 6-phosphate <=> D-Mannose 6-phosphate. D-Mannose 6-phosphate <=> D-Fructose 6-phosphate (R00772, EC 5.3.1.8). Catalysed by mannose-6-phosphate isomerase: BHS00_07725.
  1,6-Anhydro-N-acetyl-beta-muramate => N-Acetylmuramic acid 6-phosphate. ATP + 1,6-Anhydro-N-acetyl-beta-muramate + H2O <=> ADP + N-Acetylmuramic acid 6-phosphate (R12755, EC 2.7.1.170). Catalysed by anhydro-N-acetylmuramic acid kinase: BHS00_00325.
  UDP-glucose <=> UDP-alpha-D-galactose (R00291, EC 5.1.3.2). Catalysed by UDP-glucose 4-epimerase: BHS00_04675.
  D-Glucose 1-phosphate => ADP-glucose. ATP + D-Glucose 1-phosphate <=> Diphosphate + ADP-glucose (R00948, EC 2.7.7.27). Catalysed by glucose-1-phosphate adenylyltransferase: BHS00_07695.
  alpha-D-Glucose 6-phosphate <=> D-Fructose 6-phosphate (R13199, EC 5.3.1.9). Catalysed by glucose-6-phosphate isomerase: pgi (BHS00_02710).
  D-Fructose => D-Fructose 6-phosphate. ATP + D-Fructose <=> ADP + D-Fructose 6-phosphate (R00760, EC 2.7.1.4). Catalysed by fructokinase: BHS00_03750.

Name of this pathway: Biosynthesis of nucleotide sugars - Pseudolactococcus carnosus
KEGG pathway lcar01250
Class: Pathway map

Modules complete in this genome:
  UDP-Glc biosynthesis, Glc => UDP-Glc (M00549)
  UDP-Gal biosynthesis, Gal => UDP-Gal (M00554)
  dTDP-L-Rha biosynthesis, Glc-1P => dTDP-L-Rha (M00793)
  UDP-GlcNAc biosynthesis, prokaryotes, Fru-6P => UDP-GlcNAc (M00909)
  UDP-MurNAc biosynthesis, Fru-6P => UDP-MurNAc (M00995)
